A KEGG organism pathway
Organism: Candidatus Portiera aleyrodidarum MED (Bemisia tabaci) (Prokaryotes > Bacteria > other Gammaproteobacteria > Portiera)
Projected from a reference pathway through KEGG orthologs, so not all of it need apply to this organism.

[Reaction sequence 1]
Step 1: 3-Methyl-2-oxobutanoic acid + Acetyl-CoA => alpha-Isopropylmalate. alpha-Isopropylmalate + CoA <=> Acetyl-CoA + 3-Methyl-2-oxobutanoic acid + H2O (R01213, EC 2.3.3.13). Catalysed by 2-isopropylmalate synthase: O3E_00940.
Step 2: alpha-Isopropylmalate => (2R,3S)-3-Isopropylmalate. alpha-Isopropylmalate <=> 2-Isopropylmaleate + H2O (R03968, EC 4.2.1.33). Catalysed by 3-isopropylmalate/(R)-2-methylmalate dehydratase large subunit: O3E_00925; 3-isopropylmalate/(R)-2-methylmalate dehydratase small subunit: O3E_00220. Then: (2R,3S)-3-Isopropylmalate <=> 2-Isopropylmaleate + H2O (R04001, EC 4.2.1.33). Catalysed by 3-isopropylmalate/(R)-2-methylmalate dehydratase large subunit: O3E_00925; 3-isopropylmalate/(R)-2-methylmalate dehydratase small subunit: O3E_00220.
Step 3: (2R,3S)-3-Isopropylmalate => 4-Methyl-2-oxopentanoate. (2R,3S)-3-Isopropylmalate + NAD+ <=> (2S)-2-Isopropyl-3-oxosuccinate + NADH + H+ (R04426, EC 1.1.1.85). Catalysed by 3-isopropylmalate dehydrogenase: O3E_00225. Then: 4-Methyl-2-oxopentanoate + CO2 <=> (2S)-2-Isopropyl-3-oxosuccinate (R01652). Non-enzymatic.

[Reaction sequence 2 (genes listed for only part of it)]
Step 1: Pyruvate => (S)-2-Acetolactate. (S)-2-Acetolactate + CO2 <=> 2 Pyruvate (R00226, EC 2.2.1.6). Catalysed by acetolactate synthase I/II/III large subunit: O3E_01660; acetolactate synthase I/III small subunit: ilvH (O3E_01665).
Step 2: (S)-2-Acetolactate <=> 3-Hydroxy-3-methyl-2-oxobutanoic acid (R05071, EC 1.1.1.86). Catalysed by ketol-acid reductoisomerase: O3E_01670.
Step 3: 3-Hydroxy-3-methyl-2-oxobutanoic acid => (R)-2,3-Dihydroxy-3-methylbutanoate. (R)-2,3-Dihydroxy-3-methylbutanoate + NADP+ <=> 3-Hydroxy-3-methyl-2-oxobutanoic acid + NADPH + H+ (R04440, EC 1.1.1.86). Catalysed by ketol-acid reductoisomerase: O3E_01670.
* Alternative to steps 2-3: (S)-2-Acetolactate => (R)-2,3-Dihydroxy-3-methylbutanoate. (R)-2,3-Dihydroxy-3-methylbutanoate + NADP+ <=> (S)-2-Acetolactate + NADPH + H+ (R04439, EC 1.1.1.86). Catalysed by ketol-acid reductoisomerase: O3E_01670.
Step 4: (R)-2,3-Dihydroxy-3-methylbutanoate => 3-Methyl-2-oxobutanoic acid. (R)-2,3-Dihydroxy-3-methylbutanoate <=> 3-Methyl-2-oxobutanoic acid + H2O (R04441, EC 4.2.1.9). Catalysed by dihydroxy-acid dehydratase: O3E_00285.
Step 5: 3-Methyl-2-oxobutanoic acid <=> L-Valine. Reaction R01214. No gene is listed for this step.
Step 6: New starting compound: 2-Oxobutanoate => (S)-2-Aceto-2-hydroxybutanoate. Pyruvate + 2-Oxobutanoate <=> (S)-2-Aceto-2-hydroxybutanoate + CO2 (R08648, EC 2.2.1.6). Catalysed by acetolactate synthase I/II/III large subunit: O3E_01660; acetolactate synthase I/III small subunit: ilvH.
Step 7: (S)-2-Aceto-2-hydroxybutanoate <=> (R)-3-Hydroxy-3-methyl-2-oxopentanoate (R05069, EC 1.1.1.86). Catalysed by ketol-acid reductoisomerase: O3E_01670.
Step 8: (R)-3-Hydroxy-3-methyl-2-oxopentanoate => (R)-2,3-Dihydroxy-3-methylpentanoate. (R)-2,3-Dihydroxy-3-methylpentanoate + NADP+ <=> (R)-3-Hydroxy-3-methyl-2-oxopentanoate + NADPH + H+ (R05068, EC 1.1.1.86). Catalysed by ketol-acid reductoisomerase: O3E_01670.
Step 9: (R)-2,3-Dihydroxy-3-methylpentanoate => (S)-3-Methyl-2-oxopentanoic acid. (R)-2,3-Dihydroxy-3-methylpentanoate <=> (S)-3-Methyl-2-oxopentanoic acid + H2O (R05070, EC 4.2.1.9). Catalysed by dihydroxy-acid dehydratase: O3E_00285.
Step 10: (S)-3-Methyl-2-oxopentanoic acid <=> L-Isoleucine. Reaction R02199. No gene is listed for this step.

[Reaction sequence 3 (genes listed for only part of it)]
Step 1: Pyruvate => (R)-2-Methylmalate. Reaction R07399. No gene is listed for this step.
Step 2: (R)-2-Methylmalate => 2-Methylmaleate. (R)-2-Methylmalate <=> 2-Methylmaleate + H2O (R03896, EC 4.2.1.35). Catalysed by 3-isopropylmalate/(R)-2-methylmalate dehydratase large subunit: O3E_00925; 3-isopropylmalate/(R)-2-methylmalate dehydratase small subunit: O3E_00220.
Step 3: 2-Methylmaleate => D-erythro-3-Methylmalate. 2-Methylmaleate + H2O <=> D-erythro-3-Methylmalate (R03898, EC 4.2.1.35). Catalysed by 3-isopropylmalate/(R)-2-methylmalate dehydratase large subunit: O3E_00925; 3-isopropylmalate/(R)-2-methylmalate dehydratase small subunit: O3E_00220.
Step 4: D-erythro-3-Methylmalate => 2-Oxobutanoate. 2-Oxobutanoate + CO2 + NADH + H+ <=> D-erythro-3-Methylmalate + NAD+ (R00994, EC 1.1.1.85). Catalysed by 3-isopropylmalate dehydrogenase: O3E_00225.

[Further reactions]
* N-Acetyl-L-glutamate 5-semialdehyde => N-Acetylornithine. N-Acetylornithine + 2-Oxoglutarate <=> N-Acetyl-L-glutamate 5-semialdehyde + L-Glutamate (R02283, EC 2.6.1.11). Catalysed by acetylornithine/N-succinyldiaminopimelate aminotransferase: O3E_01405.
* L-Aspartate => 4-Phospho-L-aspartate. ATP + L-Aspartate <=> ADP + 4-Phospho-L-aspartate (R00480, EC 2.7.2.4). Catalysed by aspartate kinase: O3E_01360.
* 4-Phospho-L-aspartate => L-Aspartate 4-semialdehyde. L-Aspartate 4-semialdehyde + Orthophosphate + NADP+ <=> 4-Phospho-L-aspartate + NADPH + H+ (R02291, EC 1.2.1.11). Catalysed by aspartate-semialdehyde dehydrogenase: O3E_00230.
* 2-Oxoglutarate => Succinyl-CoA. 2-Oxoglutarate + CoA + NAD+ <=> Succinyl-CoA + CO2 + NADH + H+ (R08549, EC 1.2.1.105). Catalysed by 2-oxoglutarate dehydrogenase E1 component: O3E_00705; dihydrolipoyl dehydrogenase: O3E_00715; 2-oxoglutarate dehydrogenase E2 component (dihydrolipoamide succinyltransferase): O3E_00710.
* 2-Oxoadipate => Glutaryl-CoA. 2-Oxoadipate + CoA + NAD+ <=> Glutaryl-CoA + CO2 + NADH + H+ (R01933, EC 1.2.1.-). Catalysed by dihydrolipoyl dehydrogenase: O3E_00715; 2-oxoglutarate dehydrogenase E2 component (dihydrolipoamide succinyltransferase): O3E_00710.
* Pyruvate => Acetyl-CoA. Pyruvate + CoA + NAD+ <=> Acetyl-CoA + CO2 + NADH + H+ (R00209, EC 1.2.1.104). Catalysed by pyruvate dehydrogenase E1 component: aceE (O3E_00880); dihydrolipoyl dehydrogenase: O3E_00715; pyruvate dehydrogenase E2 component (dihydrolipoyllysine-residue acetyltransferase): O3E_00875.
* 3-Methyl-2-oxobutanoic acid => 2-Methylpropanoyl-CoA. 3-Methyl-2-oxobutanoic acid + CoA + NAD+ <=> 2-Methylpropanoyl-CoA + CO2 + NADH + H+ (R01210, EC 1.2.1.25). Catalysed by dihydrolipoyl dehydrogenase: O3E_00715.
* (S)-3-Methyl-2-oxopentanoic acid => (S)-2-Methylbutanoyl-CoA. (S)-3-Methyl-2-oxopentanoic acid + CoA + NAD+ <=> (S)-2-Methylbutanoyl-CoA + CO2 + NADH + H+ (R03171, EC 1.2.1.25). Catalysed by dihydrolipoyl dehydrogenase: O3E_00715.
* alpha-Isopropylmalate => (2R,3S)-3-Isopropylmalate. (2R,3S)-3-Isopropylmalate <=> alpha-Isopropylmalate (R10170, EC 4.2.1.33). Catalysed by 3-isopropylmalate/(R)-2-methylmalate dehydratase large subunit: O3E_00925; 3-isopropylmalate/(R)-2-methylmalate dehydratase small subunit: O3E_00220.
* (2R,3S)-3-Isopropylmalate => 4-Methyl-2-oxopentanoate. (2R,3S)-3-Isopropylmalate + NAD+ <=> 4-Methyl-2-oxopentanoate + CO2 + NADH + H+ (R10052, EC 1.1.1.85). Catalysed by 3-isopropylmalate dehydrogenase: O3E_00225.
* 4-Methyl-2-oxopentanoate => 3-Methylbutanoyl-CoA. 4-Methyl-2-oxopentanoate + CoA + NAD+ <=> 3-Methylbutanoyl-CoA + CO2 + NADH + H+ (R01651, EC 1.2.1.25). Catalysed by dihydrolipoyl dehydrogenase: O3E_00715.
* 2-(2'-Methylthio)ethylmalic acid <=> 3-(2'-Methylthio)ethylmalic acid (R08620, EC 4.2.1.170). Catalysed by 3-isopropylmalate/(R)-2-methylmalate dehydratase large subunit: O3E_00925.
* 2-(3'-Methylthio)propylmalic acid <=> 3-(3'-Methylthio)propylmalic acid (R08624, EC 4.2.1.170). Catalysed by 3-isopropylmalate/(R)-2-methylmalate dehydratase large subunit: O3E_00925.
* 2-(4'-Methylthio)butylmalic acid <=> 3-(4'-Methylthio)butylmalic acid (R08628, EC 4.2.1.170). Catalysed by 3-isopropylmalate/(R)-2-methylmalate dehydratase large subunit: O3E_00925.
* 2-(5'-Methylthio)pentylmalic acid <=> 3-(5'-Methylthio)pentylmalic acid (R08634, EC 4.2.1.170). Catalysed by 3-isopropylmalate/(R)-2-methylmalate dehydratase large subunit: O3E_00925.
* 2-(6'-Methylthio)hexylmalic acid <=> 3-(6'-Methylthio)hexylmalic acid (R08641, EC 4.2.1.170). Catalysed by 3-isopropylmalate/(R)-2-methylmalate dehydratase large subunit: O3E_00925.
* 2-(7'-Methylthio)heptylmalic acid <=> 3-(7'-Methylthio)heptylmalic acid (R08645, EC 4.2.1.170). Catalysed by 3-isopropylmalate/(R)-2-methylmalate dehydratase large subunit: O3E_00925.

This pathway is 2-Oxocarboxylic acid metabolism - Candidatus Portiera aleyrodidarum MED (Bemisia tabaci).
KEGG pathway paly01210
Class: Pathway map

[Modules complete in this genome]
* Leucine biosynthesis, 2-oxoisovalerate => 2-oxoisocaproate (M00432)
* Pyruvate oxidation, pyruvate => acetyl-CoA (M00307)
